One subsystem of Lactobacillus plantarum FMNP01 (Tjmoutinho/Lactobacillus), a genome-scale metabolic model of Lactiplantibacillus plantarum: 5 reactions and 5 genes.
The model file names no subsystems; reactions are grouped by the subsystem or pathway that their identifiers have in BiGG, VMH, KEGG or MetaCyc, so a group may be only a fragment of its pathway.

1. L-cysteinylglycine dipeptidase, EC 3.4.11.1, 3.4.11.2, 3.4.11.23
   H2O + Cys-Gly ⇌ Glycine + L-Cysteine  (cytosol)
   Genes: 1590__SBML_DOTJSBML_DOT__peg_._41 or 1590__SBML_DOTJSBML_DOT__peg_._2046

2. gamma-L-Glutamyl-L-cysteine:glycine ligase (ADP-forming), EC 6.3.2.3
   ATP + Glycine + gamma-Glutamylcysteine → ADP + Phosphate + GSH + H+  (cytosol)
   Genes: 1590__SBML_DOTJSBML_DOT__peg_._1375

3. Glutathione:hydrogen-peroxide oxidoreductase, EC 1.11.1.9
   H2O2 + 2 GSH → 2 H2O + Oxidized glutathione  (cytosol)
   Genes: 1590__SBML_DOTJSBML_DOT__peg_._70 or 1590__SBML_DOTJSBML_DOT__peg_._70

4. Thiosulfate:thiol sulfurtransferase, EC 2.8.1.3
   2 GSH + H2S2O3 ⇌ H+ + Sulfite + Oxidized glutathione + H2S  (cytosol)
   Genes: 1590__SBML_DOTJSBML_DOT__peg_._1511

5. L-Glutamate:L-cysteine gamma-ligase (ADP-forming), EC 6.3.2.2
   ATP + L-Glutamate + L-Cysteine → ADP + Phosphate + H+ + gamma-Glutamylcysteine  (cytosol)
   Genes: 1590__SBML_DOTJSBML_DOT__peg_._1375

Genes: 1590__SBML_DOTJSBML_DOT__peg_._1375, 1590__SBML_DOTJSBML_DOT__peg_._41, 1590__SBML_DOTJSBML_DOT__peg_._2046, 1590__SBML_DOTJSBML_DOT__peg_._70, 1590__SBML_DOTJSBML_DOT__peg_._1511

Subsystem: Glutathione metabolism